KBase model GCF_000695095.2: Thiamine metabolism
Organism: Gemmatimonas phototrophica
4 reactions and 2 genes.
The model file names no subsystems; reactions are grouped by the subsystem or pathway that their identifiers have in BiGG, VMH, KEGG or MetaCyc, so a group may be only a fragment of its pathway.

reaction | equation | compartment | EC | gene rule | PMID
rxn03909_c0: 1-Deoxy-D-xylulose-5-phosphate pyruvate-lyase (carboxylating) | Pyruvate + H+ + Glyceraldehyde3-phosphate → CO2 + 1-deoxy-D-xylulose5-phosphate | cytosol | 2.2.1.7 | GEMMAAP_RS09805 | -
rxn03108_c0: ATP:4-amino-2-methyl-5-phosphomethylpyrimidine phosphotransferase | ATP + H+ + 4-Amino-5-phosphomethyl-2-methylpyrimidine → ADP + 4-Amino-2-methyl-5-diphosphomethylpyrimidine | cytosol | 2.7.4.7 | - | -
rxn02305_c0: 2-methyl-4-amino-5-hydroxymethylpyrimidine-diphosphate:4-methyl-5-(2-phosphoethyl)-thiazole 2-methyl-4-aminopyridine-5-methenyltransferase | 4-Methyl-5--2-phosphoethyl-thiazole + 4-Amino-2-methyl-5-diphosphomethylpyrimidine → PPi + Thiamine phosphate | cytosol | 2.5.1.3 | - | -
rxn00438_c0: ATP:thiamin-phosphate phosphotransferase | ATP + H+ + Thiamine phosphate ⇌ ADP + TPP | cytosol | 2.7.4.16 | GEMMAAP_RS07445 | -